One subsystem of Path2Models BMID000000142459, a genome-scale metabolic model of Octadecabacter arcticus 238: 18 reactions and 17 genes.
The model assigns no subsystems; reactions are grouped by the KEGG pathway of their KEGG reaction, so a group may be only a fragment of its pathway. Arrows are two-way because the pipeline did not curate directions.

- beta-D-fructofuranose 6-phosphate(2-) <=> alpha-D-glucose 6-phosphate(2-) in the intracellular. alpha-D-Glucose 6-phosphate ketol-isomerase (EC 5.3.1.9), encoded by OA238_c22030.
- alpha-D-glucose 6-phosphate(2-) <=> alpha-D-glucose 1-phosphate(2-) in the intracellular. alpha-D-Glucose 1-phosphate 1,6-phosphomutase (EC 5.4.2.10, 5.4.2.2, 5.4.2.5, 5.4.2.6, 5.4.2.8), encoded by OA238_c34200.
- H(+) + diphosphate(3-) + UDP-D-glucose(2-) <=> H(+) + UTP (3-) + alpha-D-glucose 1-phosphate(2-) in the intracellular. UTP:alpha-D-glucose-1-phosphate uridylyltransferase (EC 2.7.7.9), encoded by OA238_c47910.
- H2O + UDP-D-glucose(2-) <=> 2 H(+) + UMP(2-) + alpha-D-glucose 1-phosphate(2-) in the intracellular. UDP-glucose glucophosphohydrolase (EC 3.6.1.45, 3.6.1.8, 3.6.1.9), encoded by OA238_c22760.
- H(+) + ATP + alpha-D-glucose 1-phosphate(2-) <=> diphosphate(3-) + ADP-D-glucose in the intracellular. ATP:alpha-D-glucose-1-phosphate adenylyltransferase (EC 2.7.7.27), encoded by OA238_c34160.
- linear maltodextrin + ADP <=> ADP-D-glucose + linear maltodextrin in the intracellular. ADP-glucose:1,4-alpha-D-glucan 4-alpha-D-glucosyltransferase (EC 2.4.1.21), encoded by OA238_c34170.
- linear maltodextrin <=> starch in the intracellular. 1,4-alpha-D-Glucan:1,4-alpha-D-glucan 6-alpha-D-(1,4-alpha-D-glucano)-transferase (EC 2.4.1.18), encoded by OA238_c34150.
- linear maltodextrin + alpha-D-glucose 1-phosphate(2-) <=> starch + phosphate in the intracellular. 1,4-alpha-D-Glucan:orthophosphate alpha-D-glucosyltransferase (EC 2.4.1.1), encoded by OA238_c34140.
- alpha,alpha-trehalose <=> starch in the intracellular. R09995, encoded by OA238_c34180.
- maltose <=> D-glucopyranose + linear maltodextrin in the intracellular. 1,4-alpha-D-Glucan:1,4-alpha-D-glucan 4-alpha-D-glycosyltransferase (EC 2.4.1.25), encoded by OA238_c34190.
- H(+) + alpha-D-glucose 6-phosphate(2-) + ADP <=> ATP + alpha-D-glucose in the intracellular. ATP:alpha-D-glucose 6-phosphotransferase (EC 2.7.1.1, 2.7.1.2), encoded by OA238_c14750 or OA238_c40230.
- maltose + H2O <=> 2 alpha-D-glucose in the intracellular. maltose glucohydrolase (EC 3.2.1.20), encoded by OA238_c34190.
- H2O + alpha-D-glucose 6-phosphate(2-) <=> phosphate + alpha-D-glucose in the intracellular. alpha-D-Glucose 6-phosphate phosphohydrolase (EC 3.1.3.9), encoded by OA238_c14750 or OA238_c40230.
- H(+) + ADP + beta-D-fructofuranose 6-phosphate(2-) <=> beta-D-fructofuranose + ATP in the intracellular. ATP:D-fructose 6-phosphotransferase (EC 2.7.1.1, 2.7.1.4), encoded by OA238_c10040.
- UDP-alpha-D-galacturonate <=> UDP-alpha-D-glucuronate(3-) in the intracellular. UDP-glucuronate 4-epimerase (EC 5.1.3.6), encoded by OA238_c41340.
- H2O + UDP-D-glucose(2-) + 2 NAD(+) <=> 3 H(+) + 2 NADH(2-) + UDP-alpha-D-glucuronate(3-) in the intracellular. UDP-glucose:NAD+ 6-oxidoreductase (EC 1.1.1.22), encoded by OA238_c41330.
- H2O + Cellulose <=> cellobiose + Cellulose in the intracellular. 1,4-(1,3;1,4)-beta-D-Glucan 4-glucanohydrolase (EC 3.2.1.4, 3.2.1.91), encoded by OA238_c33930.
- UDP + Cellulose <=> UDP-D-glucose(2-) + Cellulose in the intracellular. UDP-glucose:glycogen 4-alpha-D-glucosyltransferase (EC 2.4.1.12), encoded by OA238_c45920.

Genes: OA238_c22030, OA238_c34200, OA238_c14750, OA238_c40230, OA238_c47910, OA238_c41330, OA238_c10040, OA238_c22760, OA238_c33930, OA238_c45920, OA238_c41340, OA238_c34160, OA238_c34150, OA238_c34140, OA238_c34190, OA238_c34170, OA238_c34180

Subsystem: Starch and sucrose metabolism